Path2Models BMID000000141639: Glycolysis / Gluconeogenesis
Organism: Sphaerochaeta globosa (strain ATCC BAA-1886 / DSM 22777 / Buddy)
37 reactions and 29 genes.
The model assigns no subsystems; reactions are grouped by the KEGG pathway of their KEGG reaction, so a group may be only a fragment of its pathway. Arrows are two-way because the pipeline did not curate directions.

1. D-fructose-1,6-bisphosphate D-glyceraldehyde-3-phosphate-lyase (glycerone-phosphate-forming), EC 4.1.2.13
   D-fructofuranose 1,6-bisphosphate(4-) ⇌ D-glyceraldehyde 3-phosphate + glycerone phosphate  (intracellular)
   Genes: SpiBuddy_1890
   KEGG R01068, R01070

2. D-glyceraldehyde-3-phosphate:NAD+ oxidoreductase (phosphorylating), EC 1.2.1.12, 1.2.1.13, 1.2.1.59
   H(+) + NADH(2-) + 3-phosphonato-D-glyceroyl phosphate(4-) ⇌ D-glyceraldehyde 3-phosphate + NAD(+) + phosphate  (intracellular)
   Genes: SpiBuddy_1436
   KEGG R01061

3. D-glyceraldehyde-3-phosphate aldose-ketose-isomerase, EC 5.3.1.1
   glycerone phosphate ⇌ D-glyceraldehyde 3-phosphate  (intracellular)
   Genes: SpiBuddy_1434
   KEGG R01015

4. D-glyceraldehyde-3-phosphate:ferredoxin oxidoreductase, EC 1.2.7.5, 1.2.7.6
   2 H(+) + 3-phospho-D-glycerate + 2 reduced ferredoxin ⇌ 2 oxidized ferredoxin + H2O + D-glyceraldehyde 3-phosphate  (intracellular)
   Genes: SpiBuddy_2787
   KEGG R07159

5. D-glyceraldehyde-3-phosphate:NADP+ oxidoreductase (phosphorylating), EC 1.2.1.13, 1.2.1.59
   H(+) + 3-phosphonato-D-glyceroyl phosphate(4-) + NADPH ⇌ NADP(+) + D-glyceraldehyde 3-phosphate + phosphate  (intracellular)
   Genes: SpiBuddy_1436
   KEGG R01063

6. D-glyceraldehyde 3-phosphate:NADP+ oxidoreductase, EC 1.2.1.9
   H2O + NADP(+) + D-glyceraldehyde 3-phosphate ⇌ 2 H(+) + 3-phospho-D-glycerate + NADPH  (intracellular)
   Genes: SpiBuddy_2787
   KEGG R01058

7. 2-Phospho-D-glycerate 2,3-phosphomutase, EC 5.4.2.1, 5.4.2.4
   3-phospho-D-glycerate ⇌ 2-phospho-D-glycerate  (intracellular)
   Genes: SpiBuddy_0025
   KEGG R01518

8. 2-phospho-D-glycerate hydro-lyase (phosphoenolpyruvate-forming), EC 4.2.1.11
   H2O + phosphoenolpyruvate ⇌ 2-phospho-D-glycerate  (intracellular)
   Genes: SpiBuddy_2247
   KEGG R00658

9. ATP:3-phospho-D-glycerate 1-phosphotransferase, EC 2.7.2.3
   3-phosphonato-D-glyceroyl phosphate(4-) + ADP ⇌ 3-phospho-D-glycerate + ATP  (intracellular)
   Genes: SpiBuddy_1435
   KEGG R01512

10. Ethanol:NADP+ oxidoreductase, EC 1.1.1.1, 1.1.1.184, 1.1.1.191, 1.1.1.2, 1.1.1.21, 1.1.1.215, 1.1.1.263, 1.1.1.265, 1.1.1.283, 1.1.1.71, 1.1.1.72, 1.1.1.79, 1.1.1.91
   H(+) + NADPH + acetaldehyde ⇌ ethanol + NADP(+)  (intracellular)
   Genes: SpiBuddy_0965
   KEGG R00746

11. ethanol:NAD+ oxidoreductase, EC 1.1.1.1, 1.1.1.6, 1.1.1.71, 1.1.1.78
   H(+) + NADH(2-) + acetaldehyde ⇌ ethanol + NAD(+)  (intracellular)
   Genes: SpiBuddy_0965
   KEGG R00754

12. ethanol:cytochrome c oxidoreductase, EC 1.1.2.8
   2 H(+) + 2 ferrocytochrome c + acetaldehyde ⇌ 2 ferricytochrome c + ethanol  (intracellular)
   Genes: SpiBuddy_0965
   KEGG R05198

13. ethanol:cytochrome c oxidoreductase, EC 1.1.2.7
   2 H(+) + 2 a reduced cytochrome cL + acetaldehyde ⇌ ethanol + 2 Cytochrome cL  (intracellular)
   Genes: SpiBuddy_0965
   KEGG R09127

14. enzyme N6-(dihydrolipoyl)lysine:NAD+ oxidoreductase, EC 1.8.1.4
   H(+) + NADH(2-) + Enzyme N6-(lipoyl)lysine ⇌ dihydrolipoylprotein + NAD(+)  (intracellular)
   Genes: SpiBuddy_2225 or SpiBuddy_2476 or SpiBuddy_0661 or SpiBuddy_2224 or SpiBuddy_2226 or SpiBuddy_2477 or SpiBuddy_2478
   KEGG R07618

15. acetyl-CoA:enzyme N6-(dihydrolipoyl)lysine S-acetyltransferase, EC 2.3.1.12
   dihydrolipoylprotein + acetyl-CoA(4-) ⇌ CoA + [Dihydrolipoyllysine-residue acetyltransferase] S-acetyldihydrolipoyllysine  (intracellular)
   Genes: SpiBuddy_2226 or SpiBuddy_2477 or SpiBuddy_2225 or SpiBuddy_2476 or SpiBuddy_2478
   KEGG R02569

16. R03270, EC 1.2.4.1
   H(+) + [Dihydrolipoyllysine-residue acetyltransferase] S-acetyldihydrolipoyllysine + Thiamine diphosphate ⇌ 2-Hydroxyethyl-ThPP + Enzyme N6-(lipoyl)lysine  (intracellular)
   Genes: SpiBuddy_2478 or SpiBuddy_2225 or SpiBuddy_2226 or SpiBuddy_2476 or SpiBuddy_2477
   KEGG R03270

17. pyruvate:thiamin diphosphate acetaldehydetransferase (decarboxylating), EC 1.2.4.1, 2.2.1.6, 4.1.1.1
   H(+) + H(+) + pyruvate + Thiamine diphosphate ⇌ CO(2) + 2-Hydroxyethyl-ThPP  (intracellular)
   Genes: SpiBuddy_2478 or SpiBuddy_0951 or SpiBuddy_0959 or SpiBuddy_2225 or SpiBuddy_2226 or SpiBuddy_2476 or SpiBuddy_2477
   KEGG R00014

18. GTP:oxaloacetate carboxy-lyase (adding GTP;phosphoenolpyruvate-forming), EC 4.1.1.32
   H(+) + oxaloacetate + GTP ⇌ CO(2) + GDP(2-) + phosphoenolpyruvate  (intracellular)
   Genes: SpiBuddy_2721
   KEGG R00431

19. ITP:oxaloacetate carboxy-lyase (adding ITP; phosphoenolpyruvate-forming), EC 4.1.1.32, 4.1.1.49
   H(+) + CO(2) + phosphoenolpyruvate + IDP ⇌ ITP(3-) + oxaloacetate  (intracellular)
   Genes: SpiBuddy_2721
   KEGG R00726

20. ATP:oxaloacetate carboxy-lyase (transphosphorylating;phosphoenolpyruvate-forming), EC 4.1.1.49
   CO(2) + ADP + phosphoenolpyruvate ⇌ ATP + oxaloacetate  (intracellular)
   Genes: SpiBuddy_2721
   KEGG R00341

21. pyruvate:ferredoxin 2-oxidoreductase (CoA-acetylating), EC 1.2.7.-, 1.2.7.1
   H(+) + CO(2) + reduced ferredoxin + acetyl-CoA(4-) ⇌ CoA + oxidized ferredoxin + pyruvate  (intracellular)
   Genes: SpiBuddy_1066 or SpiBuddy_2225 or SpiBuddy_2226 or SpiBuddy_2476 or SpiBuddy_2477 or SpiBuddy_2478 or SpiBuddy_0064
   KEGG R01196

22. ATP:pyruvate 2-O-phosphotransferase, EC 2.7.1.40
   pyruvate + ATP ⇌ H(+) + ADP + phosphoenolpyruvate  (intracellular)
   Genes: SpiBuddy_2758
   KEGG R00200

23. ATP:D-fructose-6-phosphate 1-phosphotransferase, EC 2.7.1.11
   H(+) + D-fructofuranose 1,6-bisphosphate(4-) + ADP ⇌ ATP + beta-D-fructofuranose 6-phosphate(2-)  (intracellular)
   Genes: SpiBuddy_0581 or SpiBuddy_2912
   KEGG R00756, R04779

24. alpha-D-Glucose 6-phosphate ketol-isomerase, EC 5.3.1.9
   beta-D-fructofuranose 6-phosphate(2-) ⇌ alpha-D-glucose 6-phosphate(2-)  (intracellular)
   Genes: SpiBuddy_0578 or SpiBuddy_2906
   KEGG R02740

25. alpha-D-Glucose 1-phosphate 1,6-phosphomutase, EC 5.4.2.10, 5.4.2.2, 5.4.2.5, 5.4.2.6, 5.4.2.8
   alpha-D-glucose 6-phosphate(2-) ⇌ alpha-D-glucose 1-phosphate(2-)  (intracellular)
   Genes: SpiBuddy_1993
   KEGG R00959

26. alpha-D-Glucose 6-phosphate ketol-isomerase, EC 5.1.3.15, 5.3.1.9
   alpha-D-glucose 6-phosphate(2-) ⇌ beta-D-glucose 6-phosphate(2-)  (intracellular)
   Genes: SpiBuddy_0578 or SpiBuddy_2906
   KEGG R02739

27. D-glucose-6-phosphate aldose-ketose-isomerase, EC 5.3.1.9
   beta-D-fructofuranose 6-phosphate(2-) ⇌ beta-D-glucose 6-phosphate(2-)  (intracellular)
   Genes: SpiBuddy_0578 or SpiBuddy_2906
   KEGG R00771, R03321

28. ATP:beta-D-glucose 6-phosphotransferase, EC 2.7.1.1, 2.7.1.2
   H(+) + beta-D-glucose 6-phosphate(2-) + ADP ⇌ beta-D-glucose + ATP  (intracellular)
   Genes: SpiBuddy_2075 or SpiBuddy_0977
   KEGG R01600

29. D-glucose 1-epimerase, EC 5.1.3.3
   beta-D-glucose ⇌ alpha-D-glucose  (intracellular)
   Genes: SpiBuddy_1932
   KEGG R01602

30. ATP:alpha-D-glucose 6-phosphotransferase, EC 2.7.1.1, 2.7.1.2
   H(+) + alpha-D-glucose 6-phosphate(2-) + ADP ⇌ ATP + alpha-D-glucose  (intracellular)
   Genes: SpiBuddy_0977 or SpiBuddy_2075
   KEGG R01786

31. alpha-D-Glucose 6-phosphate phosphohydrolase, EC 3.1.3.9
   H2O + alpha-D-glucose 6-phosphate(2-) ⇌ phosphate + alpha-D-glucose  (intracellular)
   Genes: SpiBuddy_0977 or SpiBuddy_2075
   KEGG R01788

32. Polyphosphate:D-glucose 6-phosphotransferase, EC 2.7.1.63
   an oligophosphate + alpha-D-glucose ⇌ an oligophosphate + alpha-D-glucose 6-phosphate(2-)  (intracellular)
   Genes: SpiBuddy_0977 or SpiBuddy_2075
   KEGG R02189

33. Polyphosphate:D-glucose 6-phosphotransferase, EC 2.7.1.63
   beta-D-glucose + an oligophosphate ⇌ an oligophosphate + beta-D-glucose 6-phosphate(2-)  (intracellular)
   Genes: SpiBuddy_0977 or SpiBuddy_2075
   KEGG R02187

34. ADP:D-glucose 6-phosphotransferase, EC 2.7.1.147
   H(+) + AMP + beta-D-glucose 6-phosphate(2-) ⇌ beta-D-glucose + ADP  (intracellular)
   Genes: SpiBuddy_0977 or SpiBuddy_2075
   KEGG R09086

35. ADP:D-glucose 6-phosphotransferase, EC 2.7.1.147
   H(+) + AMP + alpha-D-glucose 6-phosphate(2-) ⇌ ADP + alpha-D-glucose  (intracellular)
   Genes: SpiBuddy_0977 or SpiBuddy_2075
   KEGG R09085

36. D-Fructose-1,6-bisphosphate 1-phosphohydrolase, EC 3.1.3.11
   H2O + D-fructofuranose 1,6-bisphosphate(4-) ⇌ beta-D-fructofuranose 6-phosphate(2-) + phosphate  (intracellular)
   Genes: SpiBuddy_0581 or SpiBuddy_2912
   KEGG R00762, R04780

37. ADP:D-fructose-6-phosphate 1-phosphotransferase, EC 2.7.1.146
   H(+) + AMP + D-fructofuranose 1,6-bisphosphate(4-) ⇌ ADP + beta-D-fructofuranose 6-phosphate(2-)  (intracellular)
   Genes: SpiBuddy_0581 or SpiBuddy_2912
   KEGG R05805, R09084